Model Exported from COBRA Toolbox (emilpaulitz/PCM): terpenoid backbone biosynthesis
Organism: Arabidopsis thaliana
20 reactions and 43 genes.

reaction | equation | compartment | EC | gene rule | PMID
1-deoxy-D-xylulose-5-phosphate_isomeroreductase | NADP+ + 2-C-Methyl-D-erythritol_4-phosphate ⇌ NADPH + H+, proton + 1-Deoxy-D-xylulose_5-phosphate | chloroplast | 1.1.1.267 | - | -
geranylgeranyl reductase | 3 NADPH + 3 H+, proton + Geranylgeranyl_diphosphate → 3 NADP+ + [PR010401] Phytyl_diphosphate | chloroplast | 1.3.1.83 | LOC104419806 or lcl_NC_052613.1_prot_XP_010029889.2_565 | -
isopentenyl-diphosphate:ferredoxin oxidoreductase | 2 H+, proton + 2 Reduced ferredoxin + [PR0101] 1-Hydroxy-2-methyl-2-butenyl_4-diphosphate → H2O, water + [PR0101] Isopentenyl_diphosphate + 2 Oxidized ferredoxin | chloroplast | 1.17.7.4 | LOC104418810 or LOC104436296 | -
isopentenyl-diphosphate Delta3-Delta2-isomerase | [PR0101] Isopentenyl_diphosphate ⇌ Dimethylallyl_diphosphate | chloroplast | 5.3.3.2 | lcl_NC_052612.1_prot_XP_010051591.1_2270 or lcl_NC_052619.1_prot_XP_010070155.2_1532 | -
dimethylallyltranstransferase_d0 | [PR0101] Isopentenyl_diphosphate + Dimethylallyl_diphosphate → Diphosphate, Pyrophosphate + Geranyl_diphosphate | chloroplast | 2.5.1.1 | - | -
2-C-methyl-D-erythritol 4-phosphate cytidylyltransferase | Cytidine triphosphate + H+, proton + 2-C-Methyl-D-erythritol_4-phosphate ⇌ Diphosphate, Pyrophosphate + 4-Cytidine_5-diphospho-2-C-methyl-D-erythritol | chloroplast | 2.7.7.60 | lcl_NC_052620.1_prot_XP_039158023.1_3282 | -
geranylgeranyl pyrophosphate synthetase d0 | [PR0101] Isopentenyl_diphosphate + [PR010301] trans_trans-Farnesyl_diphosphate ⇌ Diphosphate, Pyrophosphate + Geranylgeranyl_diphosphate | chloroplast | 2.5.1.29 | SPS2 or lcl_NC_052617.1_prot_XP_010062753.1_3476 or AT2G18620 or AT3G14510 or AT3G14530 or GGPS3 or AT3G29430 or AT3G32040 or GGPS1 or (GGR and GGPS1) | -
geranylgeranyl-diphosphate:isopentenyl-diphosphate transtransferase | 3 H+, proton + [PR0101] Isopentenyl_diphosphate + Geranylgeranyl_diphosphate → Diphosphate, Pyrophosphate + all-trans-Pentaprenyl diphosphate | chloroplast | 2.5.1.81 | A0A0U3BRC5 | -
geranylgeranyl-diphosphate:isopentenyl-diphosphate transferase (adding 2 isopentenyl units) | 3 H+, proton + 2 [PR0101] Isopentenyl_diphosphate + Geranylgeranyl_diphosphate → 2 Diphosphate, Pyrophosphate + all-trans-Hexaprenyl diphosphate | chloroplast | 2.5.1.82 | GRMZM2G112728_T05.CDS or GRMZM2G163809_T05.CDS or GRMZM2G112728_T03.CDS or GRMZM2G115077_T01.CDS or GRMZM2G112728_T01.CDS or GRMZM2G163809_T03.CDS or GRMZM2G163809_T06.CDS or GRMZM2G112728_T06.CDS or GRMZM2G112728_T04.CDS or GRMZM2G163809_T04.CDS or GRMZM2G112728_T02.CDS or GRMZM2G163809_T01.CDS or GRMZM2G163809_T02.CDS | -
CDP-ME_kinase | Adenosine 5-triphosphate + 4-Cytidine_5-diphospho-2-C-methyl-D-erythritol → Adenosine 5-diphosphate + H+, proton + 2-Phospho-4-cytidine_5-diphospho-2-C-methyl-D-erythritol | chloroplast | 2.7.1.148 | LOC104421437 | -
dimethylallyl diphosphate:ferredoxin oxidoreductase | 2 H+, proton + 2 Reduced ferredoxin + [PR0101] 1-Hydroxy-2-methyl-2-butenyl_4-diphosphate → H2O, water + 2 Oxidized ferredoxin + Dimethylallyl_diphosphate | chloroplast | 1.17.7.4 | LOC104418810 or LOC104436296 | -
dimethylallyl-diphosphate diphosphate-lyase (isoprene-forming) | Dimethylallyl_diphosphate → Diphosphate, Pyrophosphate + Isoprene | chloroplast | 4.2.3.27 | Q50L36 | -
1-deoxy-D-xylulose-5-phosphate_synthase | Pyruvate + H+, proton + Glyceraldehyde 3-phosphate → CO2, carbon dioxide + 1-Deoxy-D-xylulose_5-phosphate | chloroplast | 2.2.1.7 | LOC104418340 or lcl_NC_052619.1_prot_XP_010024490.2_3398 | -
(E)-4-hydroxy-3-methylbut-2-enyl-diphosphate synthase | H+, proton + 2 Reduced ferredoxin + 2-C-Methyl-D-erythritol 2 4-cyclodiphosphate → H2O, water + 2 Oxidized ferredoxin + [PR0101] 1-Hydroxy-2-methyl-2-butenyl_4-diphosphate | chloroplast | 1.17.7.1 | LOC104432870 or lcl_NC_052613.1_prot_XP_039163356.1_3062 or lcl_NC_052613.1_prot_XP_039163357.1_3063 or lcl_NC_052613.1_prot_XP_039163358.1_3064 | -
geranyl-diphosphate:isopentenyl-diphosphate transtransferase (adding 7 isopentenyl units) | 3 H+, proton + 7 [PR0101] Isopentenyl_diphosphate + Geranyl_diphosphate → 7 Diphosphate, Pyrophosphate + all-trans-Nonaprenyl diphosphate | chloroplast | 2.5.1.84 | Os05g0582300 or Os12g0271700 | -
(2E,6E)-farnesyl-diphosphate:isopentenyl-diphosphate farnesyltranstransferase (adding 3 isopentenyl units) | 3 H+, proton + 3 [PR0101] Isopentenyl_diphosphate + [PR010301] trans_trans-Farnesyl_diphosphate → 3 Diphosphate, Pyrophosphate + all-trans-Hexaprenyl diphosphate | chloroplast | 2.5.1.83 | GRMZM2G112728_T05.CDS or GRMZM2G163809_T05.CDS or GRMZM2G112728_T03.CDS or GRMZM2G115077_T01.CDS or GRMZM2G112728_T01.CDS or GRMZM2G163809_T03.CDS or GRMZM2G163809_T06.CDS or GRMZM2G112728_T06.CDS or GRMZM2G112728_T04.CDS or GRMZM2G163809_T04.CDS or GRMZM2G112728_T02.CDS or GRMZM2G163809_T01.CDS or GRMZM2G163809_T02.CDS | -
(2E,6E)-farnesyl-diphosphate:isopentenyl-diphosphate farnesyltranstransferase (adding 4 isopentenyl units) | 3 H+, proton + 4 [PR0101] Isopentenyl_diphosphate + [PR010301] trans_trans-Farnesyl_diphosphate → 4 Diphosphate, Pyrophosphate + all-trans-Heptaprenyl diphosphate | chloroplast | 2.5.1.30 | GRMZM2G112728_T05.CDS or GRMZM2G163809_T05.CDS or GRMZM2G112728_T03.CDS or GRMZM2G115077_T01.CDS or GRMZM2G112728_T01.CDS or GRMZM2G163809_T03.CDS or GRMZM2G163809_T06.CDS or GRMZM2G112728_T06.CDS or GRMZM2G112728_T04.CDS or GRMZM2G163809_T04.CDS or GRMZM2G112728_T02.CDS or GRMZM2G163809_T01.CDS or GRMZM2G163809_T02.CDS | -
(2E,6E)-farnesyl-diphosphate:isopentenyl-diphosphate farnesyltranstransferase (adding 5 isopentenyl units) | 3 H+, proton + 5 [PR0101] Isopentenyl_diphosphate + [PR010301] trans_trans-Farnesyl_diphosphate → 5 Diphosphate, Pyrophosphate + all-trans-Octaprenyl diphosphate | chloroplast | 2.5.1.90 | GRMZM2G112728_T05.CDS or GRMZM2G163809_T05.CDS or GRMZM2G112728_T03.CDS or GRMZM2G115077_T01.CDS or GRMZM2G112728_T01.CDS or GRMZM2G163809_T03.CDS or GRMZM2G163809_T06.CDS or GRMZM2G112728_T06.CDS or GRMZM2G112728_T04.CDS or GRMZM2G163809_T04.CDS or GRMZM2G112728_T02.CDS or GRMZM2G163809_T01.CDS or GRMZM2G163809_T02.CDS | -
2-Phospho-4-(cytidine 5'-diphospho)-2-C-methyl-D-erythritol CMP-lyase (cyclizing) | 2-Phospho-4-cytidine_5-diphospho-2-C-methyl-D-erythritol → Cytidine 5-monophosphate + 2-C-Methyl-D-erythritol 2 4-cyclodiphosphate | chloroplast | 4.6.1.12 | LOC104443930 or lcl_NC_052616.1_prot_XP_010055790.1_945 | -
(2E,6E)-farnesyl diphosphate synthase | [PR0101] Isopentenyl_diphosphate + Geranyl_diphosphate → Diphosphate, Pyrophosphate + [PR010301] trans_trans-Farnesyl_diphosphate | chloroplast | 2.5.1.10 | - | -